A KEGG organism pathway
Organism: Vibrio europaeus (Prokaryotes > Bacteria > other Gammaproteobacteria > Vibrio)
The steps and any description are KEGG's general ones. This genome's genes are matched to them by orthology.

## Reaction sequence 1
(1) Sulfate => Adenylyl sulfate. ATP + Sulfate <=> Diphosphate + Adenylyl sulfate (R00529, EC 2.7.7.4). Catalysed by sulfate adenylyltransferase subunit 1: cysN (IXK98_24095); sulfate adenylyltransferase subunit 2: cysD (IXK98_10015), cysD (IXK98_24090).
(2) Adenylyl sulfate => 3'-Phosphoadenylyl sulfate. ATP + Adenylyl sulfate <=> ADP + 3'-Phosphoadenylyl sulfate (R00509, EC 2.7.1.25). Catalysed by adenylylsulfate kinase: cysC (IXK98_10030), cysC (IXK98_24105).
(3) 3'-Phosphoadenylyl sulfate => Sulfite. Thioredoxin + 3'-Phosphoadenylyl sulfate <=> Thioredoxin disulfide + Sulfite + Adenosine 3',5'-bisphosphate (R02021, EC 1.8.4.8). Catalysed by phosphoadenosine phosphosulfate reductase: IXK98_10085.
(4) Sulfite => Hydrogen sulfide. Hydrogen sulfide + 3 NADP+ + 3 H2O <=> Sulfite + 3 NADPH + 3 H+ (R00858, EC 1.8.1.2). Catalysed by sulfite reductase (NADPH) flavoprotein alpha-component: IXK98_10075; sulfite reductase (NADPH) hemoprotein beta-component: cysI (IXK98_10080).

## Further reactions
* Hydrogen sulfide => L-Cysteine. O-Acetyl-L-serine + Hydrogen sulfide <=> L-Cysteine + Acetate (R00897, EC 2.5.1.47). Catalysed by cysteine synthase: IXK98_18745, cysK (IXK98_20305).

The pathway described above: Sulfur cycle - Vibrio europaeus
KEGG pathway veu01320
Class: Pathway map

Sulfur is one of the six most common chemical elements CHNOPS that constitute living organisms. This map shows a biogeochemical cycle of sulfur compounds and how different microorganisms are responsible for chemical transformations under different environments including atmospheric, hydrospheric and lithospheric environments. Details of chemical reactions and responsible enzymes are shown in map00920 for Sulfur metabolism. Here chemical transformations are represented by KEGG modules, including sulfur reduction from elemental sulfur to hydrogen sulfide by sulfur-reducing bacteria and archaea, sulfide oxidation from hydrogen sulfide to elemental sulfur by sulfur-oxidizing phototrophs, sulfur oxidataion from thiosulfate to sulfate by sulfur-oxidizing chemotrophs, dissimilatory sulfate reduction by sulfate-reducing bacteria and archaea, and assimilatory sulfate reduction by both prokaryotes and eukaryotes excluding animals.

## Modules complete in this genome
* Cysteine biosynthesis, serine => cysteine (M00021)
* Assimilatory sulfate reduction, sulfate => H2S (M00176)
